AGORA2 Enterococcus faecium VAN 327: Arginine and proline metabolism
Organism: Enterococcus faecium VAN 327
13 reactions and 16 genes.

1. 5-deoxyadenosine nuclosidase
   5-Deoxyadenosine + Water => 5-deoxyribose + Adenine  (cytosol)

2. Agmantine deiminase, EC 3.5.3.12
   agmatinium(2+) + Water => N-Carbamoylputrescine + Ammonium  (cytosol)
   Genes: WQ1_RS16665 or WQ1_RS16655
   MetaNetX MNXR81576

3. Arginine deiminase, EC 3.5.3.6
   L-arginine + Water => L-citrulline + Ammonium  (cytosol)
   Genes: WQ1_RS11155
   MetaNetX MNXR81722

4. Carbamate kinase, EC 2.7.2.2
   ATP + Carbon dioxide + Ammonium <=> ADP + Carbamoyl phosphate + 2 proton  (cytosol)
   Genes: WQ1_RS11145 or WQ1_RS16660
   MetaNetX MNXR81878

5. L-Erythro-4-Hydroxyglutamate:2-Oxoglutarate Aminotransferase, EC 2.6.1.1
   2-Oxoglutarate + erythro-4-hydroxy-L-glutamate(1-) => 4-hydroxy-2-oxoglutarate(2-) + L-glutamate  (cytosol)
   Genes: WQ1_RS05900 or WQ1_RS06855 or WQ1_RS07590
   MetaNetX MNXR33771

6. 2-dehydro-3-deoxy-phosphogluconate aldolase, EC 4.1.2.14
   4-hydroxy-2-oxoglutarate(2-) <=> glyoxylate + Pyruvate  (cytosol)
   Genes: (WQ1_RS04550 or WQ1_RS07820) and WQ1_RS04550
   MetaNetX MNXR1487

7. glutamate 5-kinase, EC 2.7.2.11
   ATP + L-glutamate => ADP + L-Glutamate 5-phosphate  (cytosol)
   Genes: 1169279.3.2642.peg
   MetaNetX MNXR32778

8. Glutamate-5-semialdehyde dehydrogenase, reversible, EC 1.2.1.41
   L-Glutamate 5-phosphate + proton + Nicotinamide adenine dinucleotide phosphate - reduced <=> L-Glutamate 5-semialdehyde + Nicotinamide adenine dinucleotide phosphate + hydrogenphosphate  (cytosol)
   Genes: 1169279.3.2643.peg
   MetaNetX MNXR2454

9. ornithine transacetylase, EC 2.3.1.35
   N(2)-acetyl-L-ornithine + L-glutamate <=> N-acetyl-L-glutamate(2-) + Ornithine  (cytosol)
   Genes: 1169279.3.755_17.peg
   MetaNetX MNXR32051

10. ornithine cyclodeaminase, EC 4.3.1.12
   Ornithine => Ammonium + L-proline  (cytosol)
   Genes: 1169279.3.735.peg
   MetaNetX MNXR83536

11. L-ProlineNADP+ 5-oxidoreductase, EC 1.5.1.2
   Nicotinamide adenine dinucleotide phosphate + L-proline <=> 1-Pyrroline-5-carboxylate + 2 proton + Nicotinamide adenine dinucleotide phosphate - reduced  (cytosol)
   Genes: WQ1_RS12090
   MetaNetX MNXR7299

12. L-ProlineNAD+ 5-Oxidoreductase, EC 1.5.1.2, 1.5.99.8
   Nicotinamide adenine dinucleotide + L-proline => 1-Pyrroline-5-carboxylate + 2 proton + Nicotinamide adenine dinucleotide - reduced  (cytosol)
   Genes: WQ1_RS12090
   Rhea 14108; KEGG R01248; MetaNetX MNXR102303

13. methylthioadenosine nucleosidase, EC 3.2.2.16
   5-Methylthioadenosine + Water => 5-Methylthio-D-ribose + Adenine  (cytosol)
   Genes: WQ1_RS05840 and WQ1_RS05840
   MetaNetX MNXR3638

Genes: WQ1_RS16665, WQ1_RS16655, WQ1_RS11155, WQ1_RS11145, WQ1_RS16660, WQ1_RS04550, WQ1_RS07820, WQ1_RS05900, WQ1_RS06855, WQ1_RS07590, 1169279.3.2643.peg, 1169279.3.2642.peg, WQ1_RS05840, 1169279.3.735.peg, 1169279.3.755_17.peg, WQ1_RS12090